Biosynthesis of ansamycins in Synechococcus sp. (strain CC9311)
Subsystem of Path2Models BMID000000140655, a genome-scale metabolic model of Synechococcus sp. (strain CC9311). It holds 1 reaction and 1 gene.
The model assigns no subsystems; reactions are grouped by the KEGG pathway of their KEGG reaction, so a group may be only a fragment of its pathway. Arrows are two-way because the pipeline did not curate directions.

1. sedoheptulose-7-phosphate:D-glyceraldehyde-3-phosphate glycolaldehydetransferase, EC 2.2.1.-, 2.2.1.1
   sedoheptulose 7-phosphate(2-) + 1-deoxy-1-imino-D-erythrose 4-phosphate ⇌ 3-amino-3-deoxy-D-fructose 6-phosphate + D-ribose 5-phosphate  (intracellular)
   Genes: sync_0130